Purine catabolism in Streptococcus mutans TCI 86
Subsystem of AGORA2 Streptococcus mutans TCI 86, a genome-scale metabolic model of Streptococcus mutans TCI 86, version 2.01. It holds 17 reactions and 17 genes.

reaction | equation | compartment | EC | gene rule | PMID
5AIZCDC: 5aizc decarboxylase | 5-amino-1-(5-phospho-D-ribosyl)imidazole-4-carboxylate + H+ => 5-amino-1-(5-phospho-D-ribosyl)imidazole + CO2 | cytosol | 4.1.1.21 | (K5I_RS0100245 and unknown gene) or K5I_RS0100245 | -
5HISAH: 5-Hydroxyisourate amidohydrolase | 5-Hydroxyisourate + H2O <=> 5-Hydroxy-2-oxo-4-ureido-2,5-dihydro-1H-imidazole-5-carboxylate + H+ | cytosol | - | K5I_RS0105380 or WP_002269340.1 | -
ADA: Adenosine Deaminase | Adenosine + H2O + H+ => Inosine + Ammonium | cytosol | 3.5.4.4 | K5I_RS0105750 or WP_002267283.1 | -
PUNP5: Purine-Nucleoside Phosphorylase (Inosine) | Inosine + phosphate <=> Hypoxanthine + alpha-D-Ribose 1-phosphate | cytosol | 2.4.2.1, 2.4.2.15 | (K5I_RS0105465 or K5I_RS0105455) or (WP_002273316.1 or WP_019314050.1) | -
PUNP6: Purine-Nucleoside Phosphorylase (Deoxyinosine) | Deoxyinosine + phosphate <=> 2-Deoxy-D-ribose 1-phosphate + Hypoxanthine | cytosol | 2.4.2.1, 2.4.2.4 | (K5I_RS0105455 or K5I_RS0105465) or (WP_019314050.1 or WP_002273316.1) | -
PUNP2: Purine-Nucleoside Phosphorylase (Deoxyadenosine) | 2-deoxyadenosine + phosphate <=> 2-Deoxy-D-ribose 1-phosphate + Adenine | cytosol | 2.4.2.1 | (K5I_RS0105455 or K5I_RS0105465) or (WP_002273316.1 or WP_019314050.1) | -
PUNP4: Purine-Nucleoside Phosphorylase (Deoxyguanosine) | Deoxyguanosine + phosphate <=> 2-Deoxy-D-ribose 1-phosphate + Guanine | cytosol | 2.4.2.1, 2.4.2.4 | (K5I_RS0105465 or K5I_RS0105455) or (WP_002273316.1 or WP_019314050.1) | -
GUAD: Guanine Deaminase | Guanine + H2O + H+ => Ammonium + Xanthine | cytosol | 3.5.4.3 | WP_002267283.1 or K5I_RS0105750 | -
XNTHNH: Xanthine hydrolysis | H2O + Xanthine <=> 5-Ureido-4-imidazole carboxylate + H+ | cytosol | - | K5I_RS0105405 | -
UICH: 5-Ureido-4-imidazole carboxylate hydrolase | 5-Ureido-4-imidazole carboxylate + H2O + 2 H+ <=> 4-Amino-5-imidazolecarboxylic acid + CO2 + Ammonium | cytosol | - | K5I_RS0101070 or WP_019323051.1 | -
XPPTr: Xanthine phosphoribosyltransferase, reversible | Diphosphate + Xanthosine 5-phosphate <=> 5-Phospho-alpha-D-ribose 1-diphosphate + Xanthine | cytosol | 2.4.2.22, 2.4.2.8 | hpt [WP_002262637.1] or K5I_RS0100060 | -
PUNP3: Purine-Nucleoside Phosphorylase (Guanosine) | Guanosine + phosphate <=> Guanine + alpha-D-Ribose 1-phosphate | cytosol | 2.4.2.1, 2.4.2.15 | (K5I_RS0105455 or K5I_RS0105465) or (WP_002273316.1 or WP_019314050.1) | -
PNSDOPRT: Purine nucleoside:orthophosphate ribosyltransferase | Nebularine + phosphate <=> Purine + alpha-D-Ribose 1-phosphate | cytosol | - | WP_002273316.1 or WP_019314050.1 | -
URNRT: Urate-3-ribonucleoside:orthophosphate D-ribosyltransferase | phosphate + Urate-3-ribonucleoside <=> alpha-D-Ribose 1-phosphate + Urate | cytosol | - | WP_019323232.1 or K5I_RS0104990 | -
FGLYH: N-Formiminoglycine hydroxylase | N-Formimidoylglycine <=> 4-Imidazolone + H2O + H+ | cytosol | - | K5I_RS0105405 | -
NTD11: 5-Nucleotidase (IMP) | H2O + IMP => Inosine + phosphate | cytosol | 3.1.3.5, 3.1.3.99 | K5I_RS0105375 | -
URDGLYAH: Ureidoglycine aminohydrolase | H2O + Ureidoglycine <=> Ammonium + (-)-Ureidoglycolate | cytosol | 3.5.3.26 | WP_019323051.1 or K5I_RS0101070 | -